A KEGG organism pathway
Organism: Streptococcus agalactiae 09mas018883 (Prokaryotes > Bacteria > Bacilli > Streptococcus)
Projected from a reference pathway through KEGG orthologs, so not all of it need apply to this organism.

## Reaction sequence 1
1. Pyruvate + Thiamin diphosphate => 2-(alpha-Hydroxyethyl)thiamine diphosphate. Pyruvate + Thiamin diphosphate <=> 2-(alpha-Hydroxyethyl)thiamine diphosphate + CO2 (R00014, EC 1.2.4.1). Catalysed by pyruvate dehydrogenase E1 component subunit alpha: BSA_9660; pyruvate dehydrogenase E1 component subunit beta: BSA_9670.
2. 2-(alpha-Hydroxyethyl)thiamine diphosphate + Enzyme N6-(lipoyl)lysine <=> [Dihydrolipoyllysine-residue acetyltransferase] S-acetyldihydrolipoyllysine + Thiamin diphosphate (R03270, EC 1.2.4.1). Catalysed by pyruvate dehydrogenase E1 component subunit alpha: BSA_9660; pyruvate dehydrogenase E1 component subunit beta: BSA_9670.
3. [Dihydrolipoyllysine-residue acetyltransferase] S-acetyldihydrolipoyllysine <=> Acetyl-CoA + Enzyme N6-(dihydrolipoyl)lysine. Acetyl-CoA + Enzyme N6-(dihydrolipoyl)lysine <=> CoA + [Dihydrolipoyllysine-residue acetyltransferase] S-acetyldihydrolipoyllysine (R02569, EC 2.3.1.12). Catalysed by pyruvate dehydrogenase E2 component (dihydrolipoyllysine-residue acetyltransferase): BSA_9680.
* Alternative to steps 1-3: Pyruvate => Acetyl-CoA. Pyruvate + CoA + NAD+ <=> Acetyl-CoA + CO2 + NADH + H+ (R00209, EC 1.2.1.104). Catalysed by pyruvate dehydrogenase E1 component subunit alpha: BSA_9660; pyruvate dehydrogenase E1 component subunit beta: BSA_9670; dihydrolipoyl dehydrogenase: BSA_9690; pyruvate dehydrogenase E2 component (dihydrolipoyllysine-residue acetyltransferase): BSA_9680.
4. Enzyme N6-(dihydrolipoyl)lysine <=> Enzyme N6-(lipoyl)lysine. Enzyme N6-(dihydrolipoyl)lysine + NAD+ <=> Enzyme N6-(lipoyl)lysine + NADH + H+ (R07618, EC 1.8.1.4). Catalysed by dihydrolipoyl dehydrogenase: BSA_9690.

## Reaction sequence 2
1. Acetyl-CoA <=> Acetyl phosphate. Acetyl-CoA + Orthophosphate <=> CoA + Acetyl phosphate (R00230, EC 2.3.1.8). Catalysed by phosphate acetyltransferase: BSA_11610.
2. Acetyl phosphate <=> Acetate. ATP + Acetate <=> ADP + Acetyl phosphate (R00315, EC 2.7.2.1). Catalysed by acetate kinase: BSA_2290.

## Reaction sequence 3 (genes listed for only part of it)
1. Phosphoenolpyruvate => Oxaloacetate. Orthophosphate + Oxaloacetate <=> H2O + Phosphoenolpyruvate + CO2 (R00345, EC 4.1.1.31). Catalysed by phosphoenolpyruvate carboxylase: BSA_8490.
2. Oxaloacetate <=> (S)-Malate. Reaction R00343. No gene is listed for this step.
3. (S)-Malate <=> Pyruvate + CO2. Reaction R00216. No gene is listed for this step.
4. Pyruvate <=> Phosphoenolpyruvate. ATP + Pyruvate + Orthophosphate <=> AMP + Phosphoenolpyruvate + Diphosphate (R00206, EC 2.7.9.1). Catalysed by pyruvate, orthophosphate dikinase: BSA_17280.

## Further reactions
* Phosphoenolpyruvate => Pyruvate. ATP + Pyruvate <=> ADP + Phosphoenolpyruvate (R00200, EC 2.7.1.40). Catalysed by pyruvate kinase: BSA_10020.
* Acetyl phosphate => Acetate. Acetyl phosphate + H2O <=> Acetate + Orthophosphate (R00317, EC 3.6.1.7). Catalysed by acylphosphatase: BSA_16690.
* Acetyl-CoA + Formate <=> Pyruvate. Acetyl-CoA + Formate <=> CoA + Pyruvate (R00212, EC 2.3.1.54). Catalysed by formate C-acetyltransferase: BSA_17820.
* Acetyl-CoA => Acetoacetyl-CoA. 2 Acetyl-CoA <=> CoA + Acetoacetyl-CoA (R00238, EC 2.3.1.9). Catalysed by acetyl-CoA C-acetyltransferase: BSA_5560.
* (S)-Malate <=> Pyruvate. (S)-Malate + NAD+ <=> Pyruvate + CO2 + NADH + H+ (R00214, EC 1.1.1.38). Catalysed by malate dehydrogenase (oxaloacetate-decarboxylating): BSA_19360.
* Acetyl-CoA => Malonyl-CoA. ATP + Acetyl-CoA + HCO3- <=> ADP + Orthophosphate + Malonyl-CoA (R00742, EC 6.4.1.2). Catalysed by acetyl-CoA carboxylase, biotin carboxylase subunit: BSA_4310; acetyl-CoA carboxylase carboxyl transferase subunit alpha: BSA_4330; acetyl-CoA carboxylase carboxyl transferase subunit beta: BSA_4320; acetyl-CoA carboxylase biotin carboxyl carrier protein: BSA_4290.
* (R)-Lactate <=> Pyruvate. (R)-Lactate + NAD+ <=> Pyruvate + NADH + H+ (R00704, EC 1.1.1.28). Catalysed by D-lactate dehydrogenase: BSA_7840.
* Phosphoenolpyruvate => Pyruvate. Nucleoside triphosphate + Pyruvate <=> NDP + Phosphoenolpyruvate (R02320, EC 2.7.1.40). Catalysed by pyruvate kinase: BSA_10020.
* (S)-Lactate <=> Pyruvate. (S)-Lactate + NAD+ <=> Pyruvate + NADH + H+ (R00703, EC 1.1.1.27). Catalysed by L-lactate dehydrogenase: BSA_10190, BSA_1800.
* Acetaldehyde <=> Acetyl-CoA. Acetaldehyde + CoA + NAD+ <=> Acetyl-CoA + NADH + H+ (R00228, EC 1.2.1.10). Catalysed by acetaldehyde dehydrogenase / alcohol dehydrogenase: Alcohol dehydrogenase (BSA_860).
* Ethanol <=> Acetaldehyde. Ethanol + NAD+ <=> Acetaldehyde + NADH + H+ (R00754, EC 1.1.1.1). Catalysed by acetaldehyde dehydrogenase / alcohol dehydrogenase: Alcohol dehydrogenase; alcohol dehydrogenase, propanol-preferring: BSA_870.
* (R)-S-Lactoylglutathione => (R)-Lactate. (R)-S-Lactoylglutathione + H2O <=> Glutathione + (R)-Lactate (R01736, EC 3.1.2.6). Catalysed by hydroxyacylglutathione hydrolase: BSA_6100.
* (R)-S-Lactoylglutathione <=> Methylglyoxal. (R)-S-Lactoylglutathione <=> Glutathione + Methylglyoxal (R02530, EC 4.4.1.5). Catalysed by lactoylglutathione lyase: BSA_16110, BSA_15570.

The pathway described above: Pyruvate metabolism - Streptococcus agalactiae 09mas018883
KEGG pathway sagm00620
Class: Metabolism > Carbohydrate metabolism

## Modules complete in this genome
* Phosphate acetyltransferase-acetate kinase pathway, acetyl-CoA => acetate (M00579)
* Pyruvate oxidation, pyruvate => acetyl-CoA (M00307)
